One subsystem of azospira_genomic (mishakula-group/community_sampling), a genome-scale metabolic model of an organism or community that the file does not name: 6 reactions and 3 genes.
The model file names no subsystems; reactions are grouped by the subsystem or pathway that their identifiers have in BiGG, VMH, KEGG or MetaCyc, so a group may be only a fragment of its pathway.

1. Glycerone phosphate phosphohydrolase, EC 3.1.3.2
   H2O0 [oryzae_c] + Glycerone-phosphate0 [oryzae_c] + 0.01 oryzae_ALKP_oryzae_c upper bound [fraction_reaction] => Phosphate0 [oryzae_c] + Glycerone0 [oryzae_c]
   Genes: oryzae_NC_016616_1_2076462_2077214

2. thiamin monophosphate phosphohydrolase, EC 3.1.3.2
   H2O0 [oryzae_c] + Thiamine phosphate0 [oryzae_c] + 0.01 oryzae_rxn01539_oryzae_c0_oryzae_c lower bound [fraction_reaction] => Phosphate0 [oryzae_c] + Thiamin0 [oryzae_c]
   Genes: oryzae_NC_016616_1_2076462_2077214

3. 4-Nitrophenyl phosphate phosphohydrolase, EC 3.1.3.2
   H2O0 [oryzae_c] + 4-Nitrophenyl phosphate0 [oryzae_c] + 0.01 oryzae_rxn02166_oryzae_c0_oryzae_c upper bound [fraction_reaction] => Phosphate0 [oryzae_c] + PNP0 [oryzae_c]
   Genes: oryzae_NC_016616_1_2076462_2077214

4. 2-Amino-4-hydroxy-6-(erythro-1,2,3-trihydroxypropyl) dihydropteridine triphosphate phosphohydrolase (alkaline optimum), EC 3.1.3.2, 3.1.3.1
   3 H2O0 [oryzae_c] + 7,8-Dihydroneopterin 3'-triphosphate0 [oryzae_c] + 0.01 oryzae_rxn03167_oryzae_c0_oryzae_c upper bound [fraction_reaction] => 3 Phosphate0 [oryzae_c] + 2 H+0 [oryzae_c] + Dihydroneopterin0 [oryzae_c]
   Genes: oryzae_NC_016616_1_2076462_2077214

5. alkaline phosphatase, EC 3.1.3.2, 3.1.3.1
   H2O0 [oryzae_c] + ethylphosphate0 [oryzae_c] + 0.01 oryzae_rxn25123_oryzae_c0_oryzae_c upper bound [fraction_reaction] => Phosphate0 [oryzae_c] + Ethanol0 [oryzae_c]
   Genes: oryzae_NC_016616_1_2076462_2077214

6. alkaline phosphatase, EC 3.1.3.1
   ethylphosphate0 [agri_c] + 0.01 agri_rxn25123_agri_c0_agri_c upper bound [fraction_reaction] + H2O0 [agri_c] => Phosphate0 [agri_c] + Ethanol0 [agri_c]
   Genes: agri_NZ_CP026363_1_1257844_1259193 or agri_NZ_CP026363_1_1434266_1433400

Subsystem: diethylphosphate degradation